Inositol phosphate metabolism in Nocardia niigatensis NBRC 100131
Subsystem of 1206733.4 (emmamglass/ProbioticsAndWomensHealth), a genome-scale metabolic model of Nocardia niigatensis NBRC 100131. It holds 3 reactions and 3 genes.
The model file names no subsystems; reactions are grouped by the subsystem or pathway that their identifiers have in BiGG, VMH, KEGG or MetaCyc, so a group may be only a fragment of its pathway.
Gene identifiers with a prefix, such as nsr:NS506_03504, appear to be sequence matches in KEGG and can belong to other species.

- Inositol 1-phosphate + H2O => L-Inositol + Phosphate in the cytosol. 1D-myo-Inositol 1-phosphate phosphohydrolase (EC 3.1.3.25), encoded by nsr:NS506_03504 or nsr:NS506_05875.
- Inositol 4-phosphate + H2O => Phosphate + L-Inositol in the cytosol. 1D-myo-Inositol 4-phosphate phosphohydrolase (EC 3.1.3.25), encoded by nsr:NS506_03504 or nsr:NS506_05875.
- scyllo-Inositol + NAD <=> 2-Inosose + NADH + H+ in the cytosol. Scyllo-Inositol:Nad+ Oxidoreductase (EC 1.1.1.-, 1.1.1.370), encoded by xyl:ET495_07535.

Genes: nsr:NS506_03504, nsr:NS506_05875, xyl:ET495_07535